Pentose and glucuronate interconversions - Acinetobacter sp. TGL-Y2
KEGG pathway acv00040
Organism: Acinetobacter sp. TGL-Y2 (Prokaryotes > Bacteria > other Gammaproteobacteria > Acinetobacter)
The steps and any description are KEGG's general ones. This genome's genes are matched to them by orthology.
Class: Metabolism > Carbohydrate metabolism

## Reactions
UDP-glucose <=> UDP-glucuronate. UDP-glucose + H2O + 2 NAD+ <=> UDP-glucuronate + 2 NADH + 2 H+ (R00286, EC 1.1.1.22). Catalysed by UDPglucose 6-dehydrogenase: AMD27_00440, AMD27_13015.
D-Glucose 1-phosphate => UDP-glucose. UTP + D-Glucose 1-phosphate <=> Diphosphate + UDP-glucose (R00289, EC 2.7.7.9). Catalysed by UTP--glucose-1-phosphate uridylyltransferase: AMD27_00435.
D-Ribulose 5-phosphate <=> D-Xylulose 5-phosphate (R01529, EC 5.1.3.1). Catalysed by ribulose-phosphate 3-epimerase: AMD27_03440.
